One subsystem of Path2Models BMID000000140590, a genome-scale metabolic model of Methylobacterium extorquens (strain CM4 / NCIMB 13688): 4 reactions and 11 genes.
The model assigns no subsystems; reactions are grouped by the KEGG pathway of their KEGG reaction, so a group may be only a fragment of its pathway. Arrows are two-way because the pipeline did not curate directions.

1. dTDP-6-deoxy-L-talose:NADP+ 4-oxidoreductase, EC 1.1.1.133, 1.1.1.134
   H(+) + dTDP-4-dehydro-6-deoxy-L-mannose(2-) + NADPH <=> NADP(+) + dTDP-6-deoxy-beta-L-mannose  (intracellular)
   Genes: Mchl_2671 or Mchl_4002

2. dTDP-4-dehydro-6-deoxy-D-glucose 3,5-epimerase, EC 5.1.3.13
   dTDP-4-dehydro-6-deoxy-L-mannose(2-) <=> dTDP-4-dehydro-6-deoxy-alpha-D-glucose  (intracellular)
   Genes: Mchl_0808 or Mchl_2669 or Mchl_4004

3. dTDPglucose 4,6-hydro-lyase, EC 4.2.1.46
   H2O + dTDP-4-dehydro-6-deoxy-alpha-D-glucose <=> dTDP-alpha-D-glucose  (intracellular)
   Genes: Mchl_0190 or Mchl_2670 or Mchl_4003 or Mchl_4501

4. dTTP:alpha-D-glucose-1-phosphate thymidylyltransferase, EC 2.7.7.24, 2.7.7.33
   H(+) + diphosphate(3-) + dTDP-alpha-D-glucose <=> H(+) + dTTP(3-) + alpha-D-glucose 1-phosphate(2-)  (intracellular)
   Genes: Mchl_2672 or Mchl_4001

Genes: Mchl_2671, Mchl_4002, Mchl_0808, Mchl_2669, Mchl_4004, Mchl_0190, Mchl_2670, Mchl_4003, Mchl_4501, Mchl_2672, Mchl_4001

Subsystem: Polyketide sugar unit biosynthesis